iHsaEC21 (MSBIDynamics/HMPV-Host-VBOF): Triacylglycerol Synthesis
Organism: an organism or community that the file does not name
7 reactions and 14 genes.
The model file names no subsystems; reactions are grouped by the subsystem or pathway that their identifiers have in BiGG, VMH, KEGG or MetaCyc, so a group may be only a fragment of its pathway.

- R total Coenzyme A + Glycerol 3-phosphate → lysophosphatidic acid (homo sapiens) + CoA in the CCO-CYTOSOL. glycerol-3-phosphate acyltransferase, encoded by GPAM.
- R total 2 coenzyme A + lysophosphatidic acid (homo sapiens) → phosphatidic acid (homo sapiens) + CoA in the CCO-CYTOSOL. 1-acylglycerol-3-phosphate O-acyltransferase 1, encoded by AGPAT5 or AGPAT3 or AGPAT4 or AGPAT3 or AGPAT2 or AGPAT1 or GPAT4.
- phosphatidic acid (homo sapiens) + H2O → Phosphate + a 1,2-diacyl-sn-glycerol in the CCO-CYTOSOL. phosphatidic acid phosphatase, encoded by PLPP2 or PLPP3 or PLPP1 or PLPP1.
- a 1,2-diacyl-sn-glycerol + R total 3 Coenzyme A → triacylglycerol (homo sapiens) + CoA in the CCO-CYTOSOL. diacylglycerol acyltransferase, encoded by DGAT2 or DGAT1.
- triacylglycerol (homo sapiens) + H2O → H+ + a 1,2-diacyl-sn-glycerol + a carboxylate in the CCO-CYTOSOL. lipase, encoded by LPL.
- a 1,2-diacyl-sn-glycerol + H2O → monoacylglycerol 2 (homo sapiens) + H+ + a carboxylate in the CCO-CYTOSOL. lipase, encoded by LPL.
- monoacylglycerol 2 (homo sapiens) + H2O → H+ + glycerol + R total 2 position in the CCO-CYTOSOL. lipase, encoded by MGLL or MGLL.